Tryptophan metabolism in Escherichia sp TW09308
Subsystem of AGORA2 Escherichia sp TW09308, a genome-scale metabolic model of Escherichia sp TW09308, version 2.01. It holds 10 reactions and 9 genes.

- 2 Acetyl-CoA ⇌ Acetoacetyl-CoA + CoA in the cytosol. Acetyl Coenzyme A C-Acetyltransferase (EC 2.3.1.9), encoded by (ESM_RS0115045 or ESM_RS0105650 or ESM_RS0108240) or (ESM_RS0115045 or ESM_RS0112840 or ESM_RS0105650 or ESM_RS0108240). Rhea 21039; KEGG R00238; MetaNetX MNXR95194.
- chorismate + L-glutamine → anthranilate + L-glutamate + H+ + Pyruvate in the cytosol. anthranilate synthase (EC 4.1.3.27), encoded by ESM_RS0109385 and ESM_RS0109390. MetaNetX MNXR32743.
- anthranilate + 5-Phospho-alpha-D-ribose 1-diphosphate → Diphosphate + N-(5-Phospho-D-ribosyl)anthranilate in the cytosol. anthranilate phosphoribosyltransferase (EC 2.4.2.18), encoded by ESM_RS0109385. MetaNetX MNXR68365.
- N-(5-Phospho-D-ribosyl)anthranilate ⇌ 1-(2-Carboxyphenylamino)-1-deoxy-D-ribulose 5-phosphate in the cytosol. phosphoribosylanthranilate isomerase (EC 5.3.1.24), encoded by ESM_RS0109380. MetaNetX MNXR4422.
- 1-(2-Carboxyphenylamino)-1-deoxy-D-ribulose 5-phosphate + H+ → C-(3-Indolyl)-glycerol 3-phosphate + CO2 + H2O in the cytosol. indole-3-glycerol-phosphate synthase (EC 4.1.1.48), encoded by ESM_RS0109380. MetaNetX MNXR3091.
- C-(3-Indolyl)-glycerol 3-phosphate + L-serine → Glyceraldehyde 3-phosphate + H2O + L-tryptophan in the cytosol. tryptophan synthase (indoleglycerol phosphate) (EC 4.2.1.20), encoded by ESM_RS0109375 and ESM_RS0109370. MetaNetX MNXR7565.
- C-(3-Indolyl)-glycerol 3-phosphate ⇌ Glyceraldehyde 3-phosphate + Indole in the cytosol. (1S,2R)-1-C-(indol-3-yl)glycerol 3-phosphate (EC 4.2.1.20), encoded by ESM_RS0109375 and ESM_RS0109370. MetaNetX MNXR9546.
- Indole + L-serine → H2O + L-tryptophan in the cytosol. tryptophan synthase (indole) (EC 4.2.1.122, 4.2.1.20), encoded by ESM_RS0109370 and ESM_RS0109375.
- H2O + L-tryptophan → Indole + Ammonium + Pyruvate in the cytosol. Tryptophanase (L-tryptophan) irreversible, no gene assigned.
- chorismate + Ammonium → anthranilate + H2O + H+ + Pyruvate in the cytosol. anthranilate synthase 2 (EC 4.1.3.27), encoded by ESM_RS0109385 and ESM_RS0109390. MetaNetX MNXR81688.

Genes: ESM_RS0115045, ESM_RS0105650, ESM_RS0108240, ESM_RS0112840, ESM_RS0109385, ESM_RS0109390, ESM_RS0109380, ESM_RS0109375, ESM_RS0109370